AGORA2 Staphylococcus aureus subsp aureus LGA251: Vitamin B12 metabolism
Organism: Staphylococcus aureus subsp aureus LGA251
11 reactions and 3 genes.

- ATP + Cobinamide + H+ <=> Adenosyl cobinamide + triphosphate(5-) in the cytosol. Cobinamide adenyltransferase (EC 2.5.1.17), no gene assigned.
- Adenosyl cobinamide + ATP => Adenosyl cobinamide phosphate + ADP + H+ in the cytosol. Adenosyl cobinamide kinase (EC 2.7.1.156), no gene assigned.
- Adenosyl cobinamide phosphate + GTP + H+ => Adenosine-GDP-cobinamide + Diphosphate in the cytosol. Adenosyl cobinamide phosphate guanyltransferase (EC 2.7.1.156), no gene assigned.
- Adenosine-GDP-cobinamide + N1-(alpha-D-ribosyl)-5,6-dimethylbenzimidazole => Adenosylcobalamin + GMP + H+ in the cytosol. Adenosylcobalamin 5-phosphate synthase (EC 3.1.3.73), no gene assigned.
- ATP + Cob(I)alamin + H+ <=> Adenosylcobalamin + triphosphate(5-) in the cytosol. cob(I)alamin adenosyltransferase (EC 2.5.1.17), no gene assigned.
- 2 S-Adenosyl-L-methionine + Coproporphyrinogen III => 2 CO2 + 2 5-Deoxyadenosine + 2 L-methionine + Protoporphyrinogen IX in the cytosol. Oxygen Independent coproporphyrinogen-III oxidase (EC 1.3.99.22), no gene assigned.
- N1-(5-Phospho-alpha-D-ribosyl)-5,6-dimethylbenzimidazole + H2O => phosphate + N1-(alpha-D-ribosyl)-5,6-dimethylbenzimidazole in the cytosol. alpha-ribazole 5-phosphate phosphatase (EC 3.1.3.-), no gene assigned.
- S-Adenosyl-L-methionine + Uroporphyrinogen III <=> S-Adenosyl-L-homocysteine + H+ + Precorrin 1 in the cytosol. S adenosyl L methionine uroporphyrinogen III C methyltransferase, encoded by SARLGA251_RS12050.
- S-Adenosyl-L-methionine + Precorrin 1 <=> S-Adenosyl-L-homocysteine + dihydrosirohydrochlorin in the cytosol. S adenosyl L methionine precorrin 1 C methyltransferase, encoded by SARLGA251_RS12050.
- dihydrosirohydrochlorin + NAD+ => H+ + NADH + sirohydrochlorin in the cytosol. sirohydrochlorin dehydrogenase (NAD) (EC 1.3.1.76, 2.1.1.107), encoded by 985006.4.2201_2.peg or 985006.4.2413_1.peg.
- Fe2+ + sirohydrochlorin => 3 H+ + Siroheme in the cytosol. sirohydrochlorin ferrochelatase (EC 2.1.1.107, 1.3.1.76, 4.99.1.4), no gene assigned.

Genes: SARLGA251_RS12050, 985006.4.2201_2.peg, 985006.4.2413_1.peg